Organism: Mus musculus
Category: Metabolite Pathway / Metabolic
Propagated by homology from SMP0041496

Summary:
A triglyceride (TG, triacylglycerol, TAG, or triacylglyceride) is an ester derived from glycerol and three fatty acids. Triglycerides are the main constituents of body fat in humans and other animals, as well as vegetable fat. They are also present in the blood to enable the bidirectional transference of adipose fat and blood glucose from the liver, and are a major component of human skin oils (Wikipedia). De novo biosynthesis of triglycerides is also known as the phosphatidic acid pathway, and it is mainly associated with the liver and adipose tissue. All membrane-localized enzymes are coloured dark green in the image. First, dihydroxyacetone phosphate (or glycerone phosphate) from glycolysis is used by the cytosolic enzyme glycerol-3-phosphate dehydrogenase [NAD(+)] to synthesize sn-glycerol 3-phosphate. Second, the mitochondrial outer membrane enzyme glycerol-3-phosphate acyltransferase esterifies an acyl-group to the sn-1 position of sn-glycerol 3-phosphate to form 1-acyl-sn-glycerol 3-phosphate (lysophosphatidic acid or LPA). The next three steps are localized to the endoplasmic reticulum membrane. The enzyme 1-acyl-sn-glycerol-3-phosphate acyltransferase converts LPA into phosphatidic acid (1,2-diacyl-sn-glycerol 3-phosphate) by esterifying an acyl-group to the sn-2 position of the glycerol backbone. Next, magnesium-dependent phosphatidate phosphatase catalyzes the conversion of phosphatidic acid into diacylglycerol. Last, the enzyme diacylglycerol O-acyltransferase synthesizes triacylglycerol from diacylglycerol and a fatty acyl-CoA.

Reactions and transport:
1. NADH + Dihydroxyacetone phosphate + Hydrogen Ion => NAD + Glycerol 3-phosphate; catalysed by Glycerol-3-phosphate dehydrogenase [NAD(+)], cytoplasmic (Gpd1)
2. Isoheneicosanoyl-CoA + Glycerol 3-phosphate => Coenzyme A + LPA(i-21:0/0:0); catalysed by Glycerol-3-phosphate acyltransferase 1, mitochondrial (Gpam)
3. Transport: LPA(i-21:0/0:0) [Mitochondrial Outer Membrane] => LPA(i-21:0/0:0) [Endoplasmic Reticulum Membrane]
4. Isoheneicosanoyl-CoA + LPA(i-21:0/0:0) => Coenzyme A + PA(i-21:0/i-21:0); catalysed by 1-acyl-sn-glycerol-3-phosphate acyltransferase beta (Agpat2)
5. Water + PA(i-21:0/i-21:0) => DG(i-21:0/i-21:0/0:0) + Phosphate; catalysed by Phosphatidate phosphatase LPIN1 (Lpin1)
6. Palmityl-CoA + DG(i-21:0/i-21:0/0:0) => Coenzyme A + TG(i-21:0/i-21:0/16:0); catalysed by Diacylglycerol O-acyltransferase 1 (Dgat1)

Linked pathways:
Glycolysis via Dihydroxyacetone phosphate

Proteins:
Diacylglycerol O-acyltransferase 1 (Dgat1, Q9Z2A7); Glycerol-3-phosphate acyltransferase 1, mitochondrial (Gpam, Q61586); Phosphatidate phosphatase LPIN1 (Lpin1, Q91ZP3); 1-acyl-sn-glycerol-3-phosphate acyltransferase beta (Agpat2, Q8K3K7); Glycerol-3-phosphate dehydrogenase [NAD(+)], cytoplasmic (Gpd1, P13707)

Metabolites:
Coenzyme A; DG(i-21:0/i-21:0/0:0); Dihydroxyacetone phosphate; Glycerol 3-phosphate; Hydrogen Ion; Isoheneicosanoyl-CoA; LPA(i-21:0/0:0); NAD; NADH; PA(i-21:0/i-21:0); Palmityl-CoA; Phosphate; TG(i-21:0/i-21:0/16:0); Water

References:
PMID 8944226, PMID 3027100, PMID 3755721, PMID 3015943, PMID 11792863, PMID 11138012, PMID 16141072

Pathway: De Novo Triacylglycerol Biosynthesis TG(i-21:0/i-21:0/16:0) (SMP0104161, PW105201)